Path2Models BMID000000141677: Nitrogen metabolism
Organism: Azotobacter vinelandii (strain DJ / ATCC BAA-1303)
20 reactions and 49 genes.
The model assigns no subsystems; reactions are grouped by the KEGG pathway of their KEGG reaction, so a group may be only a fragment of its pathway. Arrows are two-way because the pipeline did not curate directions.

- H(+) + L-glutamine zwitterion + ADP + phosphate <=> NH4(+) + ATP + L-glutamate in the intracellular. L-Glutamate:ammonia ligase (ADP-forming) (EC 6.3.1.2), encoded by Avin_34400 or Avin_45850 or Avin_48860 or Avin_48880 or Avin_07280 or MetaCyc_GJ0M_4583_MONOMER or MetaCyc_GJ0M_4884_MONOMER or MetaCyc_GJ0M_4886_MONOMER.
- H(+) + 2-oxoglutarate + L-glutamine zwitterion + NADPH <=> NADP(+) + 2 L-glutamate in the intracellular. L-Glutamate:NADP+ oxidoreductase (transaminating) (EC 1.4.1.13), encoded by Avin_45200 or Avin_45210 or Avin_18860 or Avin_21440 or Avin_34960 or MetaCyc_GJ0M_2572_MONOMER or MetaCyc_GJ0M_4519_MONOMER or MetaCyc_GJ0M_4520_MONOMER.
- H(+) + NADH(2-) + 2-oxoglutarate + L-glutamine zwitterion <=> NAD(+) + 2 L-glutamate in the intracellular. L-glutamate:NAD+ oxidoreductase (transaminating) (EC 1.4.1.14), encoded by Avin_45200 or Avin_45210 or Avin_18860 or Avin_21440 or Avin_34960 or MetaCyc_GJ0M_2572_MONOMER or MetaCyc_GJ0M_4519_MONOMER or MetaCyc_GJ0M_4520_MONOMER.
- H2O + NAD(+) + L-glutamate <=> H(+) + NADH(2-) + NH4(+) + 2-oxoglutarate in the intracellular. L-glutamate:NAD+ oxidoreductase (deaminating) (EC 1.4.1.2, 1.4.1.3, 1.4.1.4), encoded by Avin_18860 or Avin_21440 or Avin_45200 or Avin_45210 or MetaCyc_GJ0M_1893_MONOMER.
- H2O + NADP(+) + L-glutamate <=> H(+) + NH4(+) + 2-oxoglutarate + NADPH in the intracellular. L-Glutamate:NADP+ oxidoreductase (deaminating) (EC 1.4.1.13, 1.4.1.2, 1.4.1.3, 1.4.1.4), encoded by Avin_18860 or Avin_21440 or Avin_45200 or Avin_45210 or MetaCyc_GJ0M_2572_MONOMER or MetaCyc_GJ0M_4519_MONOMER or MetaCyc_GJ0M_4520_MONOMER.
- 2 H(+) + 2 reduced ferredoxin + 2-oxoglutarate + L-glutamine zwitterion <=> 2 oxidized ferredoxin + 2 L-glutamate in the intracellular. L-glutamate:ferredoxin oxidoreductase (transaminating) (EC 1.4.7.1), encoded by MetaCyc_GJ0M_2572_MONOMER or MetaCyc_GJ0M_4519_MONOMER or MetaCyc_GJ0M_4520_MONOMER.
- 8 H(+) + 8 reduced ferredoxin + 16 H2O + 16 ATP + dinitrogen <=> 2 NH4(+) + 8 oxidized ferredoxin + 16 ADP + 16 phosphate + H2 in the intracellular. reduced ferredoxin:dinitrogen oxidoreductase (ATP-hydrolysing) (EC 1.18.6.1), encoded by Avin_01380 or Avin_01390 or Avin_01400 or Avin_01670 or Avin_02590 or Avin_02610 or Avin_02660 or Avin_48970 or Avin_48980 or Avin_48990 or Avin_49000 or Avin_01710 or Avin_32110 or Avin_45950 or MetaCyc_GJ0M_135_MONOMER or MetaCyc_GJ0M_3993_MONOMER or MetaCyc_GJ0M_4895_MONOMER or MetaCyc_GJ0M_4896_MONOMER or MetaCyc_GJ0M_4897_MONOMER.
- nitrite + 2 oxidized ferredoxin + H2O <=> 2 reduced ferredoxin + nitrate in the intracellular. nitrite:ferredoxin oxidoreductase (EC 1.7.7.2), encoded by Avin_23350 or MetaCyc_GJ0M_2333_MONOMER.
- 7 H(+) + nitrite + 6 reduced ferredoxin <=> NH4(+) + 6 oxidized ferredoxin + 2 H2O in the intracellular. Ammonia:ferredoxin oxidoreductase (EC 1.7.7.1), encoded by Avin_23360 or Avin_23370.
- 5 H(+) + 3 NADH(2-) + nitrite <=> NH4(+) + 2 H2O + 3 NAD(+) in the intracellular. NIRBD-RXN.c (EC 1.6.6.-, 1.7.1.4), encoded by Avin_23360 or Avin_23370.
- H(+) + NADH(2-) + nitrate <=> nitrite + H2O + NAD(+) in the intracellular. nitrite:NAD+ oxidoreductase (EC 1.17.3.2, 1.7.1.1, 1.7.1.2), encoded by Avin_23350.
- nitrite + H2O + an oxidized electron acceptor <=> nitrate + AH2 in the intracellular. nitrite:acceptor oxidoreductase (EC 1.7.99.4), encoded by Avin_23350.
- H(+) + nitrate + NADPH <=> nitrite + H2O + NADP(+) in the intracellular. nitrite:NADP+ oxidoreductase (EC 1.7.1.1, 1.7.1.2, 1.7.1.3), encoded by Avin_23350 or MetaCyc_GJ0M_2333_MONOMER.
- 5 H(+) + nitrite + 3 NADPH <=> NH4(+) + 2 H2O + 3 NADP(+) in the intracellular. Nitrite reductase (NAD(P)H) (EC 1.7.1.4), encoded by Avin_23360 or Avin_23370 or MetaCyc_GJ0M_2334_MONOMER or MetaCyc_GJ0M_2335_MONOMER.
- H2O + ATP + 6 a reduced flavodoxin + dinitrogen <=> 2 NH4(+) + 6 an oxidized flavodoxin + ADP + phosphate in the intracellular. Reduced flavodoxin:dinitrogen oxidoreductase (ATP-hydrolysing) (EC 1.19.6.1), encoded by Avin_01710 or Avin_32110 or Avin_45950 or Avin_01380 or Avin_01390 or Avin_01400 or Avin_02590 or Avin_02610 or Avin_02660 or Avin_48970 or Avin_48980 or Avin_48990 or Avin_49000 or Avin_01670.
- 6 H(+) + nitrite + 6 ferrocytochrome c <=> NH4(+) + 2 H2O + 6 ferricytochrome c in the intracellular. ammonia:ferricytochrome-c oxidoreductase (EC 1.7.2.2), encoded by Avin_23360 or Avin_23370.
- 3 H(+) + carbamoyl phosphate(2-) + 2 ADP + phosphate <=> CO(2) + NH4(+) + H2O + 2 ATP in the intracellular. Carbon-dioxide:ammonia ligase (ADP-forming,carbamate-phosphorylating) (EC 6.3.4.16), encoded by MetaCyc_GJ0M_4296_MONOMER or MetaCyc_GJ0M_4297_MONOMER.
- H(+) + bicarbonate <=> CO(2) + H2O in the intracellular. carbonate hydro-lyase (carbon-dioxide-forming) (EC 1.6.5.4, 4.2.1.1), encoded by Avin_01060 or MetaCyc_GJ0M_105_MONOMER.
- 2 H2O + a nitrile <=> NH4(+) + fatty acid anion in the intracellular. Nitrile aminohydrolase (EC 3.5.5.1, 3.5.5.2, 3.5.5.5, 3.5.5.7), encoded by MetaCyc_GJ0M_4020_MONOMER or MetaCyc_GJ0M_4887_MONOMER.
- H(+) + nitrite + H2O + flavin mononucleotide + acetaldehyde <=> FMNH2 + nitroethane + dioxygen in the intracellular. ethylnitronate:oxygen 2-oxidoreductase (nitrite-forming) (EC 1.13.12.16), encoded by Avin_42160.

Genes: Avin_45200, Avin_45210, Avin_18860, Avin_21440, Avin_34960, MetaCyc_GJ0M_2572_MONOMER, MetaCyc_GJ0M_4519_MONOMER, MetaCyc_GJ0M_4520_MONOMER, MetaCyc_GJ0M_1893_MONOMER, Avin_34400, Avin_45850, Avin_48860, Avin_48880, Avin_07280, MetaCyc_GJ0M_4583_MONOMER, MetaCyc_GJ0M_4884_MONOMER, MetaCyc_GJ0M_4886_MONOMER, Avin_23350, Avin_42160, Avin_23360, Avin_23370, MetaCyc_GJ0M_2334_MONOMER, MetaCyc_GJ0M_2335_MONOMER, Avin_01380, Avin_01390, Avin_01400, Avin_01670, Avin_02590, Avin_02610, Avin_02660, Avin_48970, Avin_48980, Avin_48990, Avin_49000, Avin_01710, Avin_32110, Avin_45950, MetaCyc_GJ0M_135_MONOMER, MetaCyc_GJ0M_3993_MONOMER, MetaCyc_GJ0M_4895_MONOMER, MetaCyc_GJ0M_4896_MONOMER, MetaCyc_GJ0M_4897_MONOMER, Avin_01060, MetaCyc_GJ0M_105_MONOMER, MetaCyc_GJ0M_2333_MONOMER, MetaCyc_GJ0M_4296_MONOMER, MetaCyc_GJ0M_4297_MONOMER, MetaCyc_GJ0M_4020_MONOMER, MetaCyc_GJ0M_4887_MONOMER